Lactobacillus kimchicus JCM 15530 (Tjmoutinho/Lactobacillus): Ubiquinone and other terpenoid-quinone biosynthesis
Organism: Secundilactobacillus kimchicus JCM 15530
13 reactions and 14 genes.
The model file names no subsystems; reactions are grouped by the subsystem or pathway that their identifiers have in BiGG, VMH, KEGG or MetaCyc, so a group may be only a fragment of its pathway.

- 2-Oxoglutarate + L-Tyrosine <=> L-Glutamate + p-hydroxyphenylpyruvate in the cytosol. L-Tyrosine:2-oxoglutarate aminotransferase (EC 2.6.1.1, 2.6.1.5, 2.6.1.57), encoded by (1302272_._4_._peg_._118 or 1302272_._4_._peg_._2763 or 1302272_._4_._peg_._2764 or 1302272_._4_._peg_._752) or (1302272_._4_._peg_._8 or 1302272_._4_._peg_._9).
- Chorismate <=> Isochorismate in the cytosol. Chorismate hydroxymutase (EC 5.4.4.2, 5.4.99.6), encoded by 1302272_._4_._peg_._4301 or 1302272_._4_._peg_._4301 or 1302272_._4_._peg_._4301.
- 2-Oxoglutarate + H+ + Isochorismate => CO2 + 2-Succinyl-5-enolpyruvyl-6-hydroxy-3-cyclohexene-1-carboxylate in the cytosol. 2-succinyl-5-enolpyruvyl-6-hydroxy-3-cyclohexene-1-carboxylate synthase (EC 2.2.1.9), encoded by 1302272_._4_._peg_._3939 or 1302272_._4_._peg_._3940.
- 2-Succinyl-5-enolpyruvyl-6-hydroxy-3-cyclohexene-1-carboxylate => Pyruvate + SHCHC in the cytosol. 2-succinyl-6-hydroxy-2,4-cyclohexadiene-1-carboxylate synthase (EC 4.2.99.20), encoded by 1302272_._4_._peg_._3937.
- SHCHC => H2O + Succinylbenzoate in the cytosol. (1R,6R)-6-hydroxy-2-succinylcyclohexa-2,4-diene-1-carboxylate hydrolyase (2-succinylbenzoate-forming) (EC 4.2.1.113), no gene assigned.
- ATP + CoA + Succinylbenzoate => PPi + AMP + H+ + Succinylbenzoyl-CoA in the cytosol. O-Succinylbenzoate:CoA ligase (AMP-forming) (EC 6.2.1.26), encoded by 1302272_._4_._peg_._2155 or 1302272_._4_._peg_._2156.
- H+ + Succinylbenzoyl-CoA => H2O + 1,4-Dihydroxy-2-naphthoyl-CoA in the cytosol. 4-(2-carboxyphenyl)-4-oxobutanoyl-CoA dehydratase (cyclizing) (EC 4.1.3.36), encoded by 1302272_._4_._peg_._2153 or 1302272_._4_._peg_._2154.
- S-Adenosyl-L-methionine + 2-Octaprenyl-6-hydroxyphenol => S-Adenosyl-homocysteine + H+ + 2-Octaprenyl-6-methoxyphenol in the cytosol. S-adenosyl-L-methionine:3-(all-trans-octaprenyl)benzene-1,2-diol 2-O-methyltransferase (EC 2.1.1.222), no gene assigned.
- S-Adenosyl-L-methionine + 2-Octaprenyl-6-methoxy-1,4-benzoquinone => S-Adenosyl-homocysteine + H+ + 2-Octaprenyl-3-methyl-6-methoxy-1,4-benzoquinone in the cytosol. rxn03397_c (EC 2.1.1.201), no gene assigned.
- NADPH + O2 + H+ + 2-Octaprenyl-3-methyl-6-methoxy-1,4-benzoquinone => H2O + NADP + 2-Octaprenyl-3-methyl-5-hydroxy-6-methoxy-1,4-benzoquinone in the cytosol. 2-Octaprenyl-3-methyl-6-methoxy-1,4-benzoquinone ,NADPH2:oxygen oxidoreductase (EC 1.14.13.-), no gene assigned.
- S-Adenosyl-L-methionine + 2-Octaprenyl-3-methyl-5-hydroxy-6-methoxy-1,4-benzoquinone => S-Adenosyl-homocysteine + H+ + Ubiquinone-8 in the cytosol. 3-demethylubiquinone-9 3-o-methyltransferase (EC 2.1.1.64), no gene assigned.
- 4-Hydroxybenzoate + Farnesylfarnesylgeraniol => PPi + H+ + 3-Octaprenyl-4-hydroxybenzoate in the cytosol. all-trans-octaprenyl-diphosphate:4-hydroxybenzoate 3-octaprenyltransferase (EC 2.5.1.-, 2.5.1.39), no gene assigned.
- H+ + 3-Octaprenyl-4-hydroxybenzoate => CO2 + 2-Octaprenylphenol in the cytosol. 3-octaprenyl-4-hydroxybenzoate carboxy-lyase (EC 4.1.1.-), no gene assigned.